MegaModel for ASV00410 from 2 GCFs (ModelSEED/ProjectNotebooks): Cell Envelope Biosynthesis
Organism: an organism or community that the file does not name
34 reactions and 23 genes.
The model file names no subsystems; reactions are grouped by the subsystem or pathway that their identifiers have in BiGG, VMH, KEGG or MetaCyc, so a group may be only a fragment of its pathway.

1. 3-oxoacyl-[acyl-carrier-protein] reductase (n-C4:0), EC 1.1.1.100
   Acetoacetyl-ACP + H+ + NADPH <=> (3R)-3-Hydroxyacyl-[acyl-carrier protein] + NADP+  (cytosol)
   Genes: g.24438.CDS.1000 or g.24438.CDS.627 or g.24438.CDS.1422 or g.24438.CDS.1160

2. 3-oxoacyl-[acyl-carrier-protein] synthase (n-C10:0), EC 2.3.1.41
   Malonyl-[acyl-carrier protein] + Octanoyl-ACP (n-C8:0ACP) + H+ => CO2 + 3-Oxodecanoyl-[acyl-carrier protein] + acyl carrier protein  (cytosol)
   Genes: (g.24438.CDS.1485 or g.24438.CDS.823) and g.24438.CDS.1489

3. 3-oxoacyl-[acyl-carrier-protein] reductase (n-C10:0), EC 1.1.1.100
   3-Oxodecanoyl-[acyl-carrier protein] + NADPH + H+ <=> (R)-3-Hydroxydecanoyl-[acyl-carrier protein] + NADP+  (cytosol)
   Genes: g.24438.CDS.627 or g.24438.CDS.1000 or g.24438.CDS.1422 or g.24438.CDS.1160

4. 3-oxoacyl-[acyl-carrier-protein] synthase (n-C12:0), EC 2.3.1.41
   Decanoyl-ACP (n-C10:0ACP) + H+ + Malonyl-[acyl-carrier protein] => 3-Oxododecanoyl-[acyl-carrier protein] + acyl carrier protein + CO2  (cytosol)
   Genes: g.24438.CDS.1489 and (g.24438.CDS.1485 or g.24438.CDS.823)

5. 3-oxoacyl-[acyl-carrier-protein] reductase (n-C12:0), EC 1.1.1.100
   3-Oxododecanoyl-[acyl-carrier protein] + H+ + NADPH <=> (R)-3-Hydroxydodecanoyl-[acyl-carrier protein] + NADP+  (cytosol)
   Genes: g.24438.CDS.1160 or g.24438.CDS.1422 or g.24438.CDS.1000 or g.24438.CDS.627

6. 3-oxoacyl-[acyl-carrier-protein] synthase (n-C14:0), EC 2.3.1.41
   Dodecanoyl-ACP (n-C12:0ACP) + H+ + Malonyl-[acyl-carrier protein] => 3-Oxotetradecanoyl-[acyl-carrier protein] + acyl carrier protein + CO2  (cytosol)
   Genes: g.24438.CDS.1489 and (g.24438.CDS.1485 or g.24438.CDS.823)

7. 3-oxoacyl-[acyl-carrier-protein] reductase (n-C14:0), EC 1.1.1.100
   3-Oxotetradecanoyl-[acyl-carrier protein] + H+ + NADPH <=> (R)-3-Hydroxytetradecanoyl-[acyl-carrier protein] + NADP+  (cytosol)
   Genes: g.24438.CDS.1160 or g.24438.CDS.1422 or g.24438.CDS.627 or g.24438.CDS.1000

8. 3-oxoacyl-[acyl-carrier-protein] synthase (n-C16:0), EC 2.3.1.41
   Myristoyl-ACP (n-C14:0ACP) + H+ + Malonyl-[acyl-carrier protein] => 3-Oxohexadecanoyl-[acyl-carrier protein] + acyl carrier protein + CO2  (cytosol)
   Genes: (g.24438.CDS.823 or g.24438.CDS.1485) and g.24438.CDS.1489

9. 3-oxoacyl-[acyl-carrier-protein] reductase (n-C16:0), EC 1.1.1.100
   3-Oxohexadecanoyl-[acyl-carrier protein] + H+ + NADPH <=> R-3-hydroxypalmitoyl-[acyl-carrier protein] + NADP+  (cytosol)
   Genes: g.24438.CDS.627 or g.24438.CDS.1000 or g.24438.CDS.1422 or g.24438.CDS.1160

10. 3-oxoacyl-[acyl-carrier-protein] synthase (n-C18:0), EC 2.3.1.41
   Palmitoyl-ACP (n-C16:0ACP) + H+ + Malonyl-[acyl-carrier protein] => 3-Oxooctadecanoyl-[acyl-carrier protein] + acyl carrier protein + CO2  (cytosol)
   Genes: g.24438.CDS.1489 and (g.24438.CDS.823 or g.24438.CDS.1485)

11. 3-oxoacyl-[acyl-carrier-protein] reductase (n-C18:0), EC 1.1.1.100
   3-Oxooctadecanoyl-[acyl-carrier protein] + H+ + NADPH <=> (R)-3-Hydroxyoctadecanoyl-[acyl-carrier protein] + NADP+  (cytosol)
   Genes: g.24438.CDS.1160 or g.24438.CDS.1422 or g.24438.CDS.627 or g.24438.CDS.1000

12. 3-oxoacyl-[acyl-carrier-protein] synthase (n-C6:0), EC 2.3.1.41
   Butyryl-ACP (n-C4:0ACP) + H+ + Malonyl-[acyl-carrier protein] => 3-Oxohexanoyl-[acyl-carrier protein] + acyl carrier protein + CO2  (cytosol)
   Genes: (g.24438.CDS.1485 or g.24438.CDS.823) and g.24438.CDS.1489

13. 3-oxoacyl-[acyl-carrier-protein] reductase (n-C6:0), EC 1.1.1.100
   3-Oxohexanoyl-[acyl-carrier protein] + H+ + NADPH <=> (R)-3-Hydroxyhexanoyl-[acyl-carrier protein] + NADP+  (cytosol)
   Genes: g.24438.CDS.1160 or g.24438.CDS.1000 or g.24438.CDS.627 or g.24438.CDS.1422

14. 3-oxoacyl-[acyl-carrier-protein] synthase (n-C8:0), EC 2.3.1.41
   Hexanoyl-ACP (n-C6:0ACP) + H+ + Malonyl-[acyl-carrier protein] => 3-Oxooctanoyl-[acyl-carrier protein] + acyl carrier protein + CO2  (cytosol)
   Genes: (g.24438.CDS.1485 or g.24438.CDS.823) and g.24438.CDS.1489

15. 3-oxoacyl-[acyl-carrier-protein] reductase (n-C8:0), EC 1.1.1.100
   3-Oxooctanoyl-[acyl-carrier protein] + H+ + NADPH <=> (R)-3-Hydroxyoctanoyl-[acyl-carrier protein] + NADP+  (cytosol)
   Genes: g.24438.CDS.1160 or g.24438.CDS.1000 or g.24438.CDS.627 or g.24438.CDS.1422

16. enoyl-[acyl-carrier-protein] reductase (NADH) (n-C12:1), EC 1.3.1.9
   trans-3-cis-5-dodecenoyl-[acyl-carrier protein] + H+ + NADH => cis-dodec-5-enoyl-[acyl-carrier protein] (n-C12:1) + NAD+  (cytosol)

17. Ethanolamine ammonia-lyase, EC 4.3.1.7
   Ethanolamine => Acetaldehyde + Ammonium  (cytosol)
   Genes: g.24438.CDS.1975

18. glucosamine-1-phosphate N-acetyltransferase, EC 2.3.1.157
   D-Glucosamine 1-phosphate + Acetyl-CoA => N-Acetyl-D-glucosamine 1-phosphate + CoA + H+  (cytosol)
   Genes: 1127131.3.1095_5_4.peg

19. UDP-N-Acetylglucosamine Diphosphorylase, EC 2.7.7.23
   N-Acetyl-D-glucosamine 1-phosphate + H+ + UTP => Diphosphate + UDP-N-acetyl-alpha-D-glucosamine(2-)  (cytosol)
   Genes: 1127131.3.1095_5_4.peg

20. UDP-N-acetylglucosamine:undecaprenylphosphate N-acetylglucosamine -1-phosphate transferase, EC 2.7.8.33
   UDP-N-acetyl-alpha-D-glucosamine(2-) + Undecaprenyl phosphate => UMP + Undecaprenyl diphospho N-acetyl-glucosamine  (cytosol)

21. UDP-N-acetylglucosamine 2-epimerase, EC 5.1.3.14
   UDP-N-acetyl-alpha-D-glucosamine(2-) <=> UDP-N-acetyl-D-mannosamine  (cytosol)
   Genes: g.24438.CDS.1781

22. UDP-N-acetylglucosamine-N-acetylmuramyl-(pentapeptide)pyrophosphoryl-undecaprenol N-acetylglucosamine transferase, EC 2.4.1.227
   UDP-N-acetyl-alpha-D-glucosamine(2-) + Undecaprenyl-diphospho-N-acetylmuramoyl-L-alanyl-D-glutamyl-meso-2,6-diaminopimeloyl-D-alanyl-D-alanine => H+ + Undecaprenyl-diphospho-N-acetylmuramoyl-(N-acetylglucosamine)-L-ala-D-glu-meso-2,6-diaminopimeloyl-D-ala-D-ala + UDP  (cytosol)
   Genes: g.24438.CDS.954

23. Glutamine-Fructose-6-Phosphate Transaminase, EC 2.6.1.16
   D-Fructose 6-phosphate + L-glutamine => D-Glucosamine 6-phosphate + L-glutamate  (cytosol)
   Genes: 1127131.3.225.peg

24. phosphoglucosamine mutase, EC 5.4.2.10
   D-Glucosamine 1-phosphate <=> D-Glucosamine 6-phosphate  (cytosol)
   Genes: 1127131.3.1576_3.peg or 1127131.3.639_3.peg

25. glutamate racemase, EC 5.1.1.3
   D-Glutamate <=> L-glutamate  (cytosol)
   Genes: 1127131.3.618.peg

26. Myo-Inositol 1-Phosphatase, EC 3.1.3.25
   1D-myo-inositol 1-phosphate(2-) + H2O => myo-inositol + phosphate  (cytosol)
   Genes: g.24438.CDS.1033

27. UDP-N-acetylenolpyruvoylglucosamine reductase, EC 1.1.1.158
   H+ + NADPH + UDP-N-acetyl-3-O-(1-carboxyvinyl)-D-glucosamine => NADP+ + UDP-N-acetylmuramate  (cytosol)
   Genes: g.24438.CDS.51

28. UDP-N-acetylmuramoyl-L-alanine synthetase, EC 6.3.2.8
   UDP-N-acetylmuramate + L-alanine + ATP => ADP + H+ + phosphate + UDP-N-acetylmuramoyl-L-alanine  (cytosol)
   Genes: g.24438.CDS.1952

29. UDP-N-acetylmuramoyl-L-alanyl-D-glutamate synthetase, EC 6.3.2.9
   UDP-N-acetylmuramoyl-L-alanine + ATP + D-Glutamate => ADP + H+ + phosphate + UDP-N-acetylmuramoyl-L-alanyl-D-glutamate  (cytosol)
   Genes: g.24438.CDS.793

30. UDP-N-acetylmuramoyl-L-alanyl-D-glutamyl-meso-2,6-diaminopimelate synthetase, EC 6.3.2.13
   UDP-N-acetylmuramoyl-L-alanyl-D-glutamate + meso-2,6-Diaminoheptanedioate + ATP => UDP-N-acetylmuramoyl-L-alanyl-D-gamma-glutamyl-meso-2,6-diaminopimelate + ADP + H+ + phosphate  (cytosol)

31. UDP-N-acetylmuramoyl-L-alanyl-D-glutamyl-meso-2,6-diaminopimeloyl-D-alanyl-D-alanine synthetase, EC 6.3.2.15
   D-Alanyl-D-alanine + ATP + UDP-N-acetylmuramoyl-L-alanyl-D-gamma-glutamyl-meso-2,6-diaminopimelate => ADP + H+ + phosphate + UDP-N-acetylmuramoyl-L-alanyl-D-glutamyl-meso-2,6-diaminopimeloyl-D-alanyl-D-alanine  (cytosol)
   Genes: g.24438.CDS.986

32. phospho-N-acetylmuramoyl-pentapeptide-transferase (meso-2,6-diaminopimelate), EC 2.7.8.13
   UDP-N-acetylmuramoyl-L-alanyl-D-glutamyl-meso-2,6-diaminopimeloyl-D-alanyl-D-alanine + Undecaprenyl phosphate => Undecaprenyl-diphospho-N-acetylmuramoyl-L-alanyl-D-glutamyl-meso-2,6-diaminopimeloyl-D-alanyl-D-alanine + UMP  (cytosol)
   Genes: g.24438.CDS.650

33. undecaprenyl-diphosphatase, EC 3.6.1.27
   H2O + Undecaprenyl diphosphate => H+ + phosphate + Undecaprenyl phosphate  (cytosol)
   Genes: g.24438.CDS.1686

34. UDPgalactopyranose mutase, EC 5.4.99.9
   UDP-D-galactose(2-) => UDP-D-galacto-1,4-furanose  (cytosol)
   Genes: g.24438.CDS.2015

Genes: g.24438.CDS.627, g.24438.CDS.1000, g.24438.CDS.1422, g.24438.CDS.1160, g.24438.CDS.1485, g.24438.CDS.823, g.24438.CDS.1489, g.24438.CDS.1975, 1127131.3.1095_5_4.peg, 1127131.3.225.peg, 1127131.3.618.peg, g.24438.CDS.1033, g.24438.CDS.650, 1127131.3.1576_3.peg, 1127131.3.639_3.peg, g.24438.CDS.1781, g.24438.CDS.954, g.24438.CDS.793, g.24438.CDS.1952, g.24438.CDS.51, g.24438.CDS.1686, g.24438.CDS.2015, g.24438.CDS.986